One subsystem of SRR22360816_bin.25 (ParkinsonLab/Chicken_microbiome), a genome-scale metabolic model of an organism or community that the file does not name: 27 reactions and 1 gene.

1. Dodecanoyl-[acyl-carrier protein]:malonyl-CoA C-acyltransferase(decarboxylating, oxoacyl- and enoyl-reducing), EC 1.3.1.9
   H+ + NADH + (2E)-Dodecenoyl-[acp] → NAD + Dodecanoyl-ACP  (cytosol)
   Genes: k141_155335_4479_3715

2. (3R)-3-Hydroxybutanoyl-[acyl-carrier-protein] hydro-lyase, EC 4.2.1.59, 4.2.1.58, 4.2.1.60, 4.2.1.61
   (R)-3-Hydroxybutanoyl-[acyl-carrier protein] → H2O + But-2-enoyl-[acyl-carrier protein]  (cytosol)

3. Butyryl-[acyl-carrier protein]:malonyl-CoA C-acyltransferase(decarboxylating, oxoacyl- and enoyl-reducing), EC 1.3.1.9
   H+ + NADH + But-2-enoyl-[acyl-carrier protein] → NAD + Butyryl-ACP  (cytosol)
   Genes: k141_155335_4479_3715

4. 3-hydroxyacyl-[acyl-carrier-protein] dehydratase (n-C4:0), EC 4.2.1.59, 4.2.1.58, 4.2.1.60, 4.2.1.61
   (R)-3-Hydroxyacyl-[acyl-carrier protein] ⇌ H2O + But-2-enoyl-[acyl-carrier protein]  (cytosol)

5. (3R)-3-Hydroxybutanoyl-[acyl-carrier-protein] hydro-lyase, EC 4.2.1.59, 4.2.1.58, 4.2.1.60, 4.2.1.61
   D-3-Hydroxyhexanoyl-[acp] ⇌ H2O + (2E)-Hexenoyl-[acp]  (cytosol)

6. Hexanoyl-[acyl-carrier protein]:malonyl-CoA C-acyltransferase(decarboxylating, oxoacyl- and enoyl-reducing), EC 1.3.1.9
   H+ + NADH + (2E)-Hexenoyl-[acp] → NAD + Hexanoyl-ACP  (cytosol)
   Genes: k141_155335_4479_3715

7. (3R)-3-Hydroxypalmitoyl-[acyl-carrier-protein] hydro-lyase, EC 4.2.1.59, 4.2.1.58, 4.2.1.60, 4.2.1.61
   R-3-hydroxypalmitoyl-acyl-carrierprotein- ⇌ H2O + (2E)-Hexadecenoyl-[acp]  (cytosol)

8. Hexadecanoyl-[acyl-carrier protein]:malonyl-CoA C-acyltransferase(decarboxylating, oxoacyl- and enoyl-reducing), EC 1.3.1.9
   H+ + NADH + (2E)-Hexadecenoyl-[acp] → NAD + hexadecanoyl-acp  (cytosol)
   Genes: k141_155335_4479_3715

9. trans hexadecenoyl-[acp] reductase, EC 1.3.1.9
   H+ + NADH + (2E)-Hexadecenoyl-[acp] → NAD + Palmitoyl-ACP  (cytosol)
   Genes: k141_155335_4479_3715

10. (3R)-3-Hydroxybutanoyl-[acyl-carrier-protein] hydro-lyase, EC 4.2.1.59, 4.2.1.58, 4.2.1.60, 4.2.1.61
   (R)-3-Hydroxydecanoyl-[acyl-carrier protein] ⇌ H2O + (2E)-Decenoyl-[acp]  (cytosol)

11. Decanoyl-[acyl-carrier protein]:malonyl-CoA C-acyltransferase(decarboxylating, oxoacyl- and enoyl-reducing), EC 1.3.1.9
   H+ + NADH + (2E)-Decenoyl-[acp] → NAD + Decanoyl-ACP  (cytosol)
   Genes: k141_155335_4479_3715

12. (3R)-3-Hydroxybutanoyl-[acyl-carrier-protein] hydro-lyase, EC 4.2.1.59, 4.2.1.58, 4.2.1.60, 4.2.1.61
   (R)-3-Hydroxyoctanoyl-[acyl-carrier protein] → H2O + (2E)-Octenoyl-[acp]  (cytosol)

13. Octanoyl-[acyl-carrier protein]:malonyl-CoA C-acyltransferase(decarboxylating, oxoacyl- and enoyl-reducing), EC 1.3.1.9
   H+ + NADH + (2E)-Octenoyl-[acp] → NAD + Octanoyl-ACP  (cytosol)
   Genes: k141_155335_4479_3715

14. (3R)-3-Hydroxypalmitoyl-[acyl-carrier-protein] hydro-lyase, EC 4.2.1.59, 4.2.1.58, 4.2.1.60, 4.2.1.61
   HMA ⇌ H2O + (2E)-Tetradecenoyl-[acp]  (cytosol)

15. Tetradecanoyl-[acyl-carrier protein]:malonyl-CoA C-acyltransferase(decarboxylating, oxoacyl- and enoyl-reducing), EC 1.3.1.9
   H+ + NADH + (2E)-Tetradecenoyl-[acp] → NAD + Myristoyl-ACP  (cytosol)
   Genes: k141_155335_4479_3715

16. acyl-[acyl-carrier-protein]:NAD+ oxidoreductase, EC 1.3.1.9
   H+ + NADH + trans-2,3-Dehydroacyl-[acyl-carrier protein] → NAD + Acyl-[acyl-carrier protein]  (cytosol)
   Genes: k141_155335_4479_3715

17. (3R)-3-Hydroxypalmitoyl-[acyl-carrier protein] hydro-lyase, EC 4.2.1.59, 4.2.1.58, 4.2.1.60, 4.2.1.61
   R-3-hydroxypalmitoyl-acyl-carrierprotein- ⇌ H2O + 2-Hexadecenoyl-[acyl-carrier protein]  (cytosol)

18. rxn07579, EC 1.3.1.9
   H+ + NADH + (2E)-Octadecenoyl-[acp] → NAD + Stearoyl-[acyl-carrier protein]  (cytosol)
   Genes: k141_155335_4479_3715

19. 3-hydroxyacyl-[acyl-carrier-protein] dehydratase (n-C12:1), EC 4.2.1.59, 4.2.1.58, 4.2.1.60, 4.2.1.61
   (R)-3-hydroxy-cis-dodec-5-enoyl-[acyl-carrier protein] → H2O + trans-3-cis-5-dodecenoyl-[acyl-carrier protein]  (cytosol)

20. enoyl-[acyl-carrier-protein] reductase (NADH) (n-C12:1), EC 1.3.1.9
   H+ + NADH + trans-3-cis-5-dodecenoyl-[acyl-carrier protein] ⇌ NAD + cis-dodec-5-enoyl-[acyl-carrier protein]  (cytosol)
   Genes: k141_155335_4479_3715

21. 3-hydroxyacyl-[acyl-carrier-protein] dehydratase (n-C14:1), EC 4.2.1.59, 4.2.1.58, 4.2.1.60, 4.2.1.61
   (R)-3-hydroxy-cis-myristol-7-eoyl-[acyl-carrier protein] → H2O + trans-3-cis-7-myristoleoyl-[acyl-carrier protein]  (cytosol)

22. enoyl-[acyl-carrier-protein] reductase (NADH) (n-C14:1), EC 1.3.1.9
   H+ + NADH + trans-3-cis-7-myristoleoyl-[acyl-carrier protein] ⇌ NAD + Tetradecenoyl-ACP  (cytosol)
   Genes: k141_155335_4479_3715

23. 3-hydroxyacyl-[acyl-carrier-protein] dehydratase (n-C16:1), EC 4.2.1.59, 4.2.1.58, 4.2.1.60, 4.2.1.61
   (R)-3-hydroxy-cis-palm-9-eoyl-[acyl-carrier protein] → H2O + trans-3-cis-9-palmitoleoyl-[acyl-carrier protein]  (cytosol)

24. enoyl-[acyl-carrier-protein] reductase (NADH) (n-C16:1), EC 1.3.1.9
   H+ + NADH + trans-3-cis-9-palmitoleoyl-[acyl-carrier protein] ⇌ NAD + Hexadecenoyl-ACP  (cytosol)
   Genes: k141_155335_4479_3715

25. 3-hydroxyacyl-[acyl-carrier-protein] dehydratase (n-C18:0), EC 4.2.1.59, 4.2.1.58, 4.2.1.60, 4.2.1.61
   R-3-Hydroxyoctadecanoyl-acyl-carrierprotein- → H2O + trans-octadec-2-enoyl-[acyl-carrier protein]  (cytosol)

26. 3-hydroxyacyl-[acyl-carrier-protein] dehydratase (n-C18:1), EC 4.2.1.59, 4.2.1.58, 4.2.1.60, 4.2.1.61
   (R)-3-hydroxy-cis-vacc-11-enoyl-[acyl-carrier protein] → H2O + trans-3-cis-11-vacceoyl-[acyl-carrier protein]  (cytosol)

27. enoyl-[acyl-carrier-protein] reductase (NADH) (n-C18:1), EC 1.3.1.9
   H+ + NADH + trans-3-cis-11-vacceoyl-[acyl-carrier protein] ⇌ NAD + Octadecenoyl-ACP  (cytosol)
   Genes: k141_155335_4479_3715

Subsystem: 8-amino-7-oxononanoate biosynthesis IV